One subsystem of mbry_add_from_modelseed_4 (xinlia/BuildGEM), a genome-scale metabolic model of Methylocystis bryophila: 11 reactions.
The model file names no subsystems; reactions are grouped by the subsystem or pathway that their identifiers have in BiGG, VMH, KEGG or MetaCyc, so a group may be only a fragment of its pathway.

1. CoA:apo-[acyl-carrier-protein] pantetheinephosphotransferase, EC 2.7.8.-, 2.7.8.7
   apo-ACP + CoA -> Adenosine 3-5-bisphosphate + ACP  (cytosol)

2. ATP:pantothenate 4'-phosphotransferase, EC 2.7.1.33, 2.7.1.34
   Pantetheine + ATP -> ADP + H+ + Phosphopantetheine  (cytosol)

3. Dephospho-CoA nucleotidohydrolase, EC 3.6.1.9
   H2O + Dephospho-CoA <-> Phosphopantetheine + AMP + 2 H+  (cytosol)

4. ATP:pantetheine-4'-phosphate adenylyltransferase, EC 2.7.7.3
   ATP + Phosphopantetheine <-> PPi + Dephospho-CoA  (cytosol)

5. ATP:dephospho-CoA 3'-phosphotransferase, EC 2.7.1.24
   Dephospho-CoA + ATP -> ADP + CoA + H+  (cytosol)

6. ATP:pantothenate 4'-phosphotransferase, EC 2.7.1.33
   N-Pantothenoylcysteine + ATP -> ADP + H+ + (R)-4'-Phosphopantothenoyl-L-cysteine  (cytosol)

7. N-[(R)-4'-Phosphopantothenoyl]-L-cysteine carboxy-lyase, EC 4.1.1.36
   (R)-4'-Phosphopantothenoyl-L-cysteine + H+ -> CO2 + Phosphopantetheine  (cytosol)

8. ATP:pantothenate 4'-phosphotransferase, EC 2.7.1.33
   ATP + PAN -> ADP + H+ + 4-phosphopantothenate  (cytosol)

9. (R)-4'-Phosphopantothenate:L-cysteine ligase, EC 6.3.2.5
   4-phosphopantothenate + CTP + L-Cysteine -> PPi + CMP + 2 H+ + (R)-4'-Phosphopantothenoyl-L-cysteine  (cytosol)

10. (R)-Pantoate:NADP+ 2-oxidoreductase, EC 1.1.1.169
   NADP + Pantoate <-> 2-Dehydropantoate + NADPH + H+  (cytosol)

11. 5,10-Methylenetetrahydrofolate:3-methyl-2-oxobutanoate hydroxymethyltransferase, EC 2.1.2.11
   H2O + 3-Methyl-2-oxobutanoate + 5-10-Methylenetetrahydrofolate -> Tetrahydrofolate + 2-Dehydropantoate  (cytosol)

Subsystem: Pantothenate and CoA biosynthesis